A KEGG organism pathway
Organism: Stutzerimonas stutzeri DSM 10701 (Prokaryotes > Bacteria > other Gammaproteobacteria > Stutzerimonas)
The steps and any description are KEGG's general ones. This genome's genes are matched to them by orthology.

## Reaction sequence 1
(1) Pyruvate => (S)-2-Acetolactate. (S)-2-Acetolactate + CO2 <=> 2 Pyruvate (R00226, EC 2.2.1.6). Catalysed by acetolactate synthase I/II/III large subunit: PSJM300_04315, PSJM300_13315; acetolactate synthase I/III small subunit: ilvH (PSJM300_04320).
(2) (S)-2-Acetolactate <=> 3-Hydroxy-3-methyl-2-oxobutanoic acid (R05071, EC 1.1.1.86). Catalysed by ketol-acid reductoisomerase: PSJM300_04325.
(3) 3-Hydroxy-3-methyl-2-oxobutanoic acid <=> (R)-2,3-Dihydroxy-3-methylbutanoate. (R)-2,3-Dihydroxy-3-methylbutanoate + NADP+ <=> 3-Hydroxy-3-methyl-2-oxobutanoic acid + NADPH + H+ (R04440, EC 1.1.1.86). Catalysed by ketol-acid reductoisomerase: PSJM300_04325.
  Alternative to steps 2-3: (S)-2-Acetolactate => (R)-2,3-Dihydroxy-3-methylbutanoate. (R)-2,3-Dihydroxy-3-methylbutanoate + NADP+ <=> (S)-2-Acetolactate + NADPH + H+ (R04439, EC 1.1.1.86). Catalysed by ketol-acid reductoisomerase: PSJM300_04325.
(4) (R)-2,3-Dihydroxy-3-methylbutanoate => 3-Methyl-2-oxobutanoic acid. (R)-2,3-Dihydroxy-3-methylbutanoate <=> 3-Methyl-2-oxobutanoic acid + H2O (R04441, EC 4.2.1.9). Catalysed by dihydroxy-acid dehydratase: PSJM300_01405.
(5) 3-Methyl-2-oxobutanoic acid => L-Valine. L-Valine + 2-Oxoglutarate <=> 3-Methyl-2-oxobutanoic acid + L-Glutamate (R01214, EC 2.6.1.42). Catalysed by branched-chain amino acid aminotransferase: PSJM300_02135.
(6) New starting compound: 2-Oxobutanoate => (S)-2-Aceto-2-hydroxybutanoate. Pyruvate + 2-Oxobutanoate <=> (S)-2-Aceto-2-hydroxybutanoate + CO2 (R08648, EC 2.2.1.6). Catalysed by acetolactate synthase I/II/III large subunit: PSJM300_04315, PSJM300_13315; acetolactate synthase I/III small subunit: ilvH.
(7) (S)-2-Aceto-2-hydroxybutanoate <=> (R)-3-Hydroxy-3-methyl-2-oxopentanoate (R05069, EC 1.1.1.86). Catalysed by ketol-acid reductoisomerase: PSJM300_04325.
(8) (R)-3-Hydroxy-3-methyl-2-oxopentanoate <=> (R)-2,3-Dihydroxy-3-methylpentanoate. (R)-2,3-Dihydroxy-3-methylpentanoate + NADP+ <=> (R)-3-Hydroxy-3-methyl-2-oxopentanoate + NADPH + H+ (R05068, EC 1.1.1.86). Catalysed by ketol-acid reductoisomerase: PSJM300_04325.
(9) (R)-2,3-Dihydroxy-3-methylpentanoate => (S)-3-Methyl-2-oxopentanoic acid. (R)-2,3-Dihydroxy-3-methylpentanoate <=> (S)-3-Methyl-2-oxopentanoic acid + H2O (R05070, EC 4.2.1.9). Catalysed by dihydroxy-acid dehydratase: PSJM300_01405.
(10) (S)-3-Methyl-2-oxopentanoic acid => L-Isoleucine. L-Isoleucine + 2-Oxoglutarate <=> (S)-3-Methyl-2-oxopentanoic acid + L-Glutamate (R02199, EC 2.6.1.42). Catalysed by branched-chain amino acid aminotransferase: PSJM300_02135.

## Reaction sequence 2
(1) 3-Methyl-2-oxobutanoic acid + Acetyl-CoA => alpha-Isopropylmalate. alpha-Isopropylmalate + CoA <=> Acetyl-CoA + 3-Methyl-2-oxobutanoic acid + H2O (R01213, EC 2.3.3.13). Catalysed by 2-isopropylmalate synthase: PSJM300_12965, PSJM300_14965.
(2) alpha-Isopropylmalate <=> (2R,3S)-3-Isopropylmalate. alpha-Isopropylmalate <=> 2-Isopropylmaleate + H2O (R03968, EC 4.2.1.33). Catalysed by 3-isopropylmalate/(R)-2-methylmalate dehydratase large subunit: PSJM300_06970; 3-isopropylmalate/(R)-2-methylmalate dehydratase small subunit: PSJM300_06975. Then: (2R,3S)-3-Isopropylmalate <=> 2-Isopropylmaleate + H2O (R04001, EC 4.2.1.33). Catalysed by 3-isopropylmalate/(R)-2-methylmalate dehydratase large subunit: PSJM300_06970; 3-isopropylmalate/(R)-2-methylmalate dehydratase small subunit: PSJM300_06975.
(3) (2R,3S)-3-Isopropylmalate => 4-Methyl-2-oxopentanoate. (2R,3S)-3-Isopropylmalate + NAD+ <=> (2S)-2-Isopropyl-3-oxosuccinate + NADH + H+ (R04426, EC 1.1.1.85). Catalysed by 3-isopropylmalate dehydrogenase: PSJM300_06980. Then: 4-Methyl-2-oxopentanoate + CO2 <=> (2S)-2-Isopropyl-3-oxosuccinate (R01652). Non-enzymatic.

## Reaction sequence 3 (genes listed for only part of it)
(1) Pyruvate => (R)-2-Methylmalate. Reaction R07399. No gene is listed for this step.
(2) (R)-2-Methylmalate => 2-Methylmaleate. (R)-2-Methylmalate <=> 2-Methylmaleate + H2O (R03896, EC 4.2.1.35). Catalysed by 3-isopropylmalate/(R)-2-methylmalate dehydratase large subunit: PSJM300_06970; 3-isopropylmalate/(R)-2-methylmalate dehydratase small subunit: PSJM300_06975.
(3) 2-Methylmaleate => D-erythro-3-Methylmalate. 2-Methylmaleate + H2O <=> D-erythro-3-Methylmalate (R03898, EC 4.2.1.35). Catalysed by 3-isopropylmalate/(R)-2-methylmalate dehydratase large subunit: PSJM300_06970; 3-isopropylmalate/(R)-2-methylmalate dehydratase small subunit: PSJM300_06975.
(4) D-erythro-3-Methylmalate => 2-Oxobutanoate. 2-Oxobutanoate + CO2 + NADH + H+ <=> D-erythro-3-Methylmalate + NAD+ (R00994, EC 1.1.1.85). Catalysed by 3-isopropylmalate dehydrogenase: PSJM300_06980.

## Further reactions
  L-Threonine => 2-Oxobutanoate. L-Threonine <=> 2-Oxobutanoate + Ammonia (R00996, EC 4.3.1.19). Catalysed by threonine dehydratase: PSJM300_17640.
  3-Methyl-2-oxobutanoic acid <=> L-Valine. L-Valine + Pyruvate <=> 3-Methyl-2-oxobutanoic acid + L-Alanine (R01215, EC 2.6.1.66). Catalysed by alanine-synthesizing transaminase: PSJM300_06085.
  3-Methyl-2-oxobutanoic acid => L-Valine. L-Valine + H2O + NAD+ <=> 3-Methyl-2-oxobutanoic acid + Ammonia + NADH + H+ (R01434, EC 1.4.1.9). Catalysed by leucine dehydrogenase: PSJM300_16285.
  (S)-3-Methyl-2-oxopentanoic acid => L-Isoleucine. L-Isoleucine + NAD+ + H2O <=> (S)-3-Methyl-2-oxopentanoic acid + Ammonia + NADH + H+ (R02196, EC 1.4.1.9). Catalysed by leucine dehydrogenase: PSJM300_16285.
  L-Leucine <=> 4-Methyl-2-oxopentanoate. L-Leucine + H2O + NAD+ <=> 4-Methyl-2-oxopentanoate + Ammonia + NADH + H+ (R01088, EC 1.4.1.9). Catalysed by leucine dehydrogenase: PSJM300_16285.
  L-Leucine <=> 4-Methyl-2-oxopentanoate. L-Leucine + 2-Oxoglutarate <=> 4-Methyl-2-oxopentanoate + L-Glutamate (R01090, EC 2.6.1.42). Catalysed by branched-chain amino acid aminotransferase: PSJM300_02135.

This pathway is Valine, leucine and isoleucine biosynthesis - Stutzerimonas stutzeri DSM 10701.
KEGG pathway psj00290
Class: Metabolism > Amino acid metabolism

## Modules complete in this genome
  Valine/isoleucine biosynthesis, pyruvate => valine / 2-oxobutanoate => isoleucine (M00019)
  Isoleucine biosynthesis, threonine => 2-oxobutanoate => isoleucine (M00570)
  Leucine biosynthesis, 2-oxoisovalerate => 2-oxoisocaproate (M00432)
